Pinene, camphor and geraniol degradation - Shewanella sp. WE21
KEGG pathway shew00907
Organism: Shewanella sp. WE21 (Prokaryotes > Bacteria > other Gammaproteobacteria > Shewanella)
The steps and any description are KEGG's general ones. This genome's genes are matched to them by orthology.
Class: Metabolism > Metabolism of terpenoids and polyketides

Reactions
* 3-Hydroxy-3-(4-methylpent-3-en-1-yl)glutaryl-CoA => 7-Methyl-3-oxo-6-octenoyl-CoA. 3-Hydroxy-3-(4-methylpent-3-en-1-yl)glutaryl-CoA <=> 7-Methyl-3-oxo-6-octenoyl-CoA + Acetate (R08090, EC 4.1.3.4). Catalysed by hydroxymethylglutaryl-CoA lyase: CKQ84_16095.
* 7-Methyl-3-oxo-6-octenoyl-CoA => 5-Methylhex-4-enoyl-CoA. 7-Methyl-3-oxo-6-octenoyl-CoA + CoA <=> 5-Methylhex-4-enoyl-CoA + Acetyl-CoA (R08091, EC 2.3.1.16). Catalysed by acetyl-CoA acyltransferase: CKQ84_07820, fadI (CKQ84_16495).
* (2E)-5-Methylhexa-2,4-dienoyl-CoA => 3-Hydroxy-5-methylhex-4-enoyl-CoA. (2E)-5-Methylhexa-2,4-dienoyl-CoA + H2O <=> 3-Hydroxy-5-methylhex-4-enoyl-CoA (R08093, EC 4.2.1.17). Catalysed by 3-hydroxyacyl-CoA dehydrogenase / enoyl-CoA hydratase / 3-hydroxybutyryl-CoA epimerase: fadJ (CKQ84_16500); 3-hydroxyacyl-CoA dehydrogenase / enoyl-CoA hydratase / 3-hydroxybutyryl-CoA epimerase / enoyl-CoA isomerase: fadB (CKQ84_07825).
* 3-Hydroxy-5-methylhex-4-enoyl-CoA => 5-Methyl-3-oxo-4-hexenoyl-CoA. 3-Hydroxy-5-methylhex-4-enoyl-CoA + NAD+ <=> 5-Methyl-3-oxo-4-hexenoyl-CoA + NADH + H+ (R08094, EC 1.1.1.35). Catalysed by 3-hydroxyacyl-CoA dehydrogenase / enoyl-CoA hydratase / 3-hydroxybutyryl-CoA epimerase: fadJ; 3-hydroxyacyl-CoA dehydrogenase / enoyl-CoA hydratase / 3-hydroxybutyryl-CoA epimerase / enoyl-CoA isomerase: fadB.
* 5-Methyl-3-oxo-4-hexenoyl-CoA => 3-Methylcrotonyl-CoA. 5-Methyl-3-oxo-4-hexenoyl-CoA + CoA <=> 3-Methylcrotonyl-CoA + Acetyl-CoA (R08095, EC 2.3.1.16). Catalysed by acetyl-CoA acyltransferase: CKQ84_07820, fadI.
* cis-2-Methyl-5-isopropylhexa-2,5-dienoyl-CoA => 3-Hydroxy-2,6-dimethyl-5-methylene-heptanoyl-CoA. cis-2-Methyl-5-isopropylhexa-2,5-dienoyl-CoA + H2O <=> 3-Hydroxy-2,6-dimethyl-5-methylene-heptanoyl-CoA (R06411, EC 4.2.1.17). Catalysed by 3-hydroxyacyl-CoA dehydrogenase / enoyl-CoA hydratase / 3-hydroxybutyryl-CoA epimerase: fadJ; 3-hydroxyacyl-CoA dehydrogenase / enoyl-CoA hydratase / 3-hydroxybutyryl-CoA epimerase / enoyl-CoA isomerase: fadB.
* trans-2-Methyl-5-isopropylhexa-2,5-dienoyl-CoA => 3-Hydroxy-2,6-dimethyl-5-methylene-heptanoyl-CoA. trans-2-Methyl-5-isopropylhexa-2,5-dienoyl-CoA + H2O <=> 3-Hydroxy-2,6-dimethyl-5-methylene-heptanoyl-CoA (R06412, EC 4.2.1.17). Catalysed by 3-hydroxyacyl-CoA dehydrogenase / enoyl-CoA hydratase / 3-hydroxybutyryl-CoA epimerase: fadJ; 3-hydroxyacyl-CoA dehydrogenase / enoyl-CoA hydratase / 3-hydroxybutyryl-CoA epimerase / enoyl-CoA isomerase: fadB.
